One subsystem of 207340.11 (emmamglass/ProbioticsAndWomensHealth), a genome-scale metabolic model of Roseomonas mucosa: 3 reactions and 2 genes.
The model file names no subsystems; reactions are grouped by the subsystem or pathway that their identifiers have in BiGG, VMH, KEGG or MetaCyc, so a group may be only a fragment of its pathway.
Gene identifiers with a prefix, such as har:HEAR1430, appear to be sequence matches in KEGG and can belong to other species.

- Trinitrotoluene + 2 NADPH + 2 H+ ⇌ 4-Hydroxylamino-2,6-dinitrotoluene + H2O + 2 NADP in the cytosol. rxn07804 (EC 1.-.-.-), encoded by har:HEAR1430 or pmeg:FNZ07_14645.
- 2 NADH + 2 H+ + Trinitrotoluene ⇌ H2O + 2 NAD + 4-Hydroxylamino-2,6-dinitrotoluene in the cytosol. rxn07807 (EC 1.-.-.-), encoded by har:HEAR1430 or pmeg:FNZ07_14645.
- 2 NADH + 2 H+ + Trinitrotoluene ⇌ 2-Hydroxylamino-4,6-dinitrotoluene + H2O + 2 NAD in the cytosol. rxn07832 (EC 1.-.-.-), encoded by har:HEAR1430 or pmeg:FNZ07_14645.

Genes: har:HEAR1430, pmeg:FNZ07_14645

Subsystem: Nitrotoluene degradation